Fatty acid elongation in Limosilactobacillus mucosae LM1
Subsystem of KBase model GCF_000248095.2, a genome-scale metabolic model of Limosilactobacillus mucosae LM1. It holds 12 reactions and 2 genes.
The model file names no subsystems; reactions are grouped by the subsystem or pathway that their identifiers have in BiGG, VMH, KEGG or MetaCyc, so a group may be only a fragment of its pathway.

1. (S)-3-Hydroxyhexadecanoyl-CoA:NAD+ oxidoreductase (rxn03239_c0), EC 1.1.1.211, 1.1.1.35
   NAD + (S)-3-Hydroxyhexadecanoyl-CoA <=> NADH + H+ + 3-Oxopalmitoyl-CoA  (cytosol)
   Genes: LBLM1_RS06260
   KEGG R04737

2. myristoyl-CoA:acetylCoA C-myristoyltransferase (rxn02804_c0), EC 2.3.1.155, 2.3.1.16
   Acetyl-CoA + Myristoyl-CoA <=> CoA + 3-Oxopalmitoyl-CoA  (cytosol)
   Genes: LBLM1_RS07360
   KEGG R03991

3. Hexanoyl-CoA:acetyl-CoA C-acyltransferase (rxn03248_c0), EC 2.3.1.16
   Acetyl-CoA + Hexanoyl-CoA <=> CoA + 3-Oxooctanoyl-CoA  (cytosol)
   Genes: LBLM1_RS07360
   KEGG R04747

4. (S)-Hydroxyoctanoyl-CoA:NAD+ oxidoreductase (rxn03246_c0), EC 1.1.1.211, 1.1.1.35
   NAD + (S)-Hydroxyoctanoyl-CoA <=> NADH + H+ + 3-Oxooctanoyl-CoA  (cytosol)
   Genes: LBLM1_RS06260
   KEGG R04745

5. (S)-3-Hydroxytetradecanoyl-CoA:NAD+ oxidoreductase (rxn06777_c0), EC 1.1.1.211, 1.1.1.35
   NAD + (S)-3-Hydroxytetradecanoyl-CoA <=> NADH + H+ + 3-Oxotetradecanoyl-CoA  (cytosol)
   Genes: LBLM1_RS06260
   KEGG R04739

6. Lauroyl-CoA:acetyl-CoA C-acyltransferase (rxn06510_c0), EC 2.3.1.16
   Acetyl-CoA + Lauroyl-CoA <=> CoA + 3-Oxotetradecanoyl-CoA  (cytosol)
   Genes: LBLM1_RS07360
   KEGG R03858

7. (S)-Hydroxydecanoyl-CoA:NAD+ oxidoreductase (rxn03244_c0), EC 1.1.1.211, 1.1.1.35
   NAD + (S)-Hydroxydecanoyl-CoA <=> NADH + H+ + 3-Oxodecanoyl-CoA  (cytosol)
   Genes: LBLM1_RS06260
   KEGG R04743

8. Octanoyl-CoA:acetyl-CoA C-acyltransferase (rxn02680_c0), EC 2.3.1.16
   Acetyl-CoA + Octanoyl-CoA <=> CoA + 3-Oxodecanoyl-CoA  (cytosol)
   Genes: LBLM1_RS07360
   KEGG R03778

9. Decanoyl-CoA:acetyl-CoA C-acyltransferase (rxn03243_c0), EC 2.3.1.16
   Acetyl-CoA + Decanoyl-CoA <=> CoA + 3-Oxododecanoyl-CoA  (cytosol)
   Genes: LBLM1_RS07360
   KEGG R04742

10. (S)-3-Hydroxydodecanoyl-CoA:NAD+ oxidoreductase (rxn03242_c0), EC 1.1.1.211, 1.1.1.35
   NAD + (S)-3-Hydroxydodecanoyl-CoA <=> NADH + H+ + 3-Oxododecanoyl-CoA  (cytosol)
   Genes: LBLM1_RS06260
   KEGG R04741

11. (S)-Hydroxyhexanoyl-CoA:NAD+ oxidoreductase (rxn03249_c0), EC 1.1.1.211, 1.1.1.35
   NAD + (S)-Hydroxyhexanoyl-CoA <=> NADH + H+ + 3-Oxohexanoyl-CoA  (cytosol)
   Genes: LBLM1_RS06260
   KEGG R04748

12. butanoyl-CoA:acetyl-CoA C-butanoyltransferase (rxn00874_c0), EC 2.3.1.16, 2.3.1.9
   Acetyl-CoA + Butyryl-CoA <=> CoA + 3-Oxohexanoyl-CoA  (cytosol)
   Genes: LBLM1_RS07360 or LBLM1_RS07360
   KEGG R01177

Genes: LBLM1_RS06260, LBLM1_RS07360